Model Exported from COBRA Toolbox (emilpaulitz/PCM): Phenylalanine, tyrosine and tryptophan biosynthesis
Organism: an organism or community that the file does not name
15 reactions and 31 genes.

1. L-arogenate:NADP+ oxidoreductase, EC 1.3.1.78
   NADP+ + Arogenate => NADPH + CO2, carbon dioxide + L-Tyrosine  (chloroplast)
   Genes: H0E87_002019

2. prephenate hydro-lyase (decarboxylating; phenylpyruvate-forming), EC 4.2.1.91, 4.2.1.51
   H+, proton + Prephenate <=> H2O, water + CO2, carbon dioxide + Phenylpyruvate  (chloroplast)
   Genes: H0E87_017013 or lcl_JACEGQ020000008.1_prot_KAH8499907.1_328 or lcl_JACEGQ020000008.1_prot_KAH8499908.1_327

3. chorismate pyruvate-lyase (amino-accepting; anthranilate-forming), EC 4.1.3.27
   Ammonia + Chorismate <=> H2O, water + Pyruvate + H+, proton + Anthranilate  (chloroplast)
   Genes: H0E87_015682 or H0E87_017828 or H0E87_019588

4. (1S,2R)-1-C-(indol-3-yl)glycerol 3-phosphate D-glyceraldehyde-3-phosphate-lyase, EC 4.2.1.20, 4.1.2.8
   Indoleglycerol phosphate <=> 2 H+, proton + Glyceraldehyde 3-phosphate + Indole  (chloroplast)
   Genes: (At3g54640 and (lcl_JACEGQ020000001.1_prot_KAH8518417.1_384 or lcl_JACEGQ020000011.1_prot_KAH8494558.1_1309)) or (At3g54640 and (lcl_JACEGQ020000001.1_prot_KAH8518417.1_384 or lcl_JACEGQ020000011.1_prot_KAH8494558.1_1309))

5. N-(5-Phospho-beta-D-ribosyl)anthranilate ketol-isomerase, EC 5.3.1.24
   3 H+, proton + N-(5-Phospho-D-ribosyl)anthranilate => 1-(2-Carboxyphenylamino)-1-deoxy-D-ribulose 5-phosphate  (chloroplast)

6. 1-(2-Carboxyphenylamino)-1-deoxy-D-ribulose-5-phosphate carboxy-lyase(cyclizing), EC 4.1.1.48
   1-(2-Carboxyphenylamino)-1-deoxy-D-ribulose 5-phosphate => H2O, water + CO2, carbon dioxide + Indoleglycerol phosphate  (chloroplast)
   Genes: H0E87_025053

7. L-serine hydro-lyase [adding 1-C-(indol-3-yl)glycerol 3-phosphate; L-tryptophan and glyceraldehyde-3-phosphate-forming], EC 4.2.1.20
   Serine + Indoleglycerol phosphate => H2O, water + L-Tryptophan + 2 H+, proton + Glyceraldehyde 3-phosphate  (chloroplast)
   Genes: (At3g54640 and (lcl_JACEGQ020000001.1_prot_KAH8518417.1_384 or lcl_JACEGQ020000011.1_prot_KAH8494558.1_1309)) or (At3g54640 and (lcl_JACEGQ020000001.1_prot_KAH8518417.1_384 or lcl_JACEGQ020000011.1_prot_KAH8494558.1_1309))

8. AGN dehydratase, EC 4.2.1.91
   H+, proton + Arogenate => H2O, water + CO2, carbon dioxide + Phenylalanine  (chloroplast)
   Genes: H0E87_017013 or lcl_JACEGQ020000008.1_prot_KAH8499907.1_328 or lcl_JACEGQ020000008.1_prot_KAH8499908.1_327

9. L-Phenylalanine:2-oxoglutarate aminotransferase, EC 2.6.1.1, 2.6.1.9
   alpha-Ketoglutarate, 2-Oxoglutarate + Phenylalanine <=> Glutamate + Phenylpyruvate  (chloroplast)
   Genes: H0E87_011543 or H0E87_011697 or H0E87_022514 or H0E87_022643 or lcl_JACEGQ020000006.1_prot_KAH8503937.1_2 or lcl_JACEGQ020000006.1_prot_KAH8504135.1_200

10. prephenate:NADP+ oxidoreductase(decarboxylating), EC 1.3.1.13
   NADP+ + H+, proton + Prephenate => NADPH + CO2, carbon dioxide + 3-(4-Hydroxyphenyl)pyruvate  (chloroplast)
   Note: Imported from aragem model, gpr from Uniprot

11. L-arogenate hydro-lyase (decarboxylating; L-phenylalanine-forming), EC 4.2.1.51, 4.2.1.91
   H+, proton + Arogenate => H2O, water + CO2, carbon dioxide + Phenylalanine  (chloroplast)
   Genes: H0E87_017013 or lcl_JACEGQ020000008.1_prot_KAH8499907.1_328 or lcl_JACEGQ020000008.1_prot_KAH8499908.1_327
   Note: Evidence and GPR from Uniprot or BRENDA

12. L-serine hydro-lyase (adding indole; L-tryptophan-forming), EC 4.2.1.20
   Serine + Indole => H2O, water + L-Tryptophan  (chloroplast)
   Genes: (At3g54640 and (lcl_JACEGQ020000001.1_prot_KAH8518417.1_384 or lcl_JACEGQ020000011.1_prot_KAH8494558.1_1309)) or (At3g54640 and (lcl_JACEGQ020000001.1_prot_KAH8518417.1_384 or lcl_JACEGQ020000011.1_prot_KAH8494558.1_1309))

13. N-(5-Phospho-D-ribosyl)anthranilate:pyrophosphate phosphoribosyl-transferase, EC 2.4.2.18
   Diphosphate, Pyrophosphate + N-(5-Phospho-D-ribosyl)anthranilate <=> Anthranilate + 5-Phosphoribosyl 1-pyrophosphate  (chloroplast)
   Genes: H0E87_022332

14. Chorismate pyruvate-lyase (amino-accepting), EC 4.1.3.27
   Glutamine + Chorismate => Pyruvate + Glutamate + H+, proton + Anthranilate  (chloroplast)
   Genes: (At1g24807 and At2g29690 and At3g55870 and At5g57890) or ((lcl_JACEGQ020000008.1_prot_KAH8500525.1_946 or lcl_JACEGQ020000008.1_prot_KAH8500526.1_945 or lcl_JACEGQ020000008.1_prot_KAH8500527.1_947 or lcl_JACEGQ020000008.1_prot_KAH8500528.1_948 or lcl_JACEGQ020000008.1_prot_KAH8500529.1_949) and At2g29690 and At3g55870 and At5g57890) or (At1g25220 and At2g29690 and At3g55870 and At5g57890) or (At1g24807 and At2g29690 and At5g05730 and At5g57890) or ((lcl_JACEGQ020000008.1_prot_KAH8500525.1_946 or lcl_JACEGQ020000008.1_prot_KAH8500526.1_945 or lcl_JACEGQ020000008.1_prot_KAH8500527.1_947 or lcl_JACEGQ020000008.1_prot_KAH8500528.1_948 or lcl_JACEGQ020000008.1_prot_KAH8500529.1_949) and At2g29690 and At5g05730 and At5g57890) or (At1g25220 and At2g29690 and At5g05730 and At5g57890)
   Note: GPR curated from Uniprot stating that this enzyme is aheterotetramer, and a phylogenetic tree from an MSA of allgenes from KEGG associated to this reaction to find out whichof the genes not manually curated in Uniprot is an isoform ofwhich manually curated subunit.

15. Chorismate pyruvatemutase, EC 5.4.99.5
   Chorismate <=> Prephenate  (chloroplast)
   Genes: H0E87_019370 or H0E87_028138

Genes: At3g54640, lcl_JACEGQ020000001.1_prot_KAH8518417.1_384, lcl_JACEGQ020000011.1_prot_KAH8494558.1_1309, H0E87_011543, H0E87_011697, H0E87_022514, H0E87_022643, lcl_JACEGQ020000006.1_prot_KAH8503937.1_2, lcl_JACEGQ020000006.1_prot_KAH8504135.1_200, H0E87_002019, H0E87_015682, H0E87_017828, H0E87_019588, At1g24807, At2g29690, At3g55870, At5g57890, lcl_JACEGQ020000008.1_prot_KAH8500525.1_946, lcl_JACEGQ020000008.1_prot_KAH8500526.1_945, lcl_JACEGQ020000008.1_prot_KAH8500527.1_947, lcl_JACEGQ020000008.1_prot_KAH8500528.1_948, lcl_JACEGQ020000008.1_prot_KAH8500529.1_949, At1g25220, At5g05730, H0E87_022332, H0E87_017013, lcl_JACEGQ020000008.1_prot_KAH8499907.1_328, lcl_JACEGQ020000008.1_prot_KAH8499908.1_327, H0E87_019370, H0E87_028138, H0E87_025053